D-Alanine metabolism in Mannheimia haemolytica M42548
Subsystem of Path2Models BMID000000142234, a genome-scale metabolic model of Mannheimia haemolytica M42548. It holds 2 reactions and 2 genes.
The model assigns no subsystems; reactions are grouped by the KEGG pathway of their KEGG reaction, so a group may be only a fragment of its pathway. Arrows are two-way because the pipeline did not curate directions.

- H(+) + D-alanyl-D-alanine + ADP + phosphate ⇌ 2 D-alanine zwitterion + ATP in the intracellular. D-alanine:D-alanine ligase (ADP-forming) (EC 6.3.2.4), encoded by MHH_c00810.
- D-alanine zwitterion ⇌ L-alanine zwitterion in the intracellular. alanine racemase (EC 5.1.1.1), encoded by MHH_c26920.

Genes: MHH_c00810, MHH_c26920